Pathway: Riboflavin metabolism - Bacillus sp. PM8313
KEGG pathway bapm00740
Organism: Bacillus sp. PM8313 (Prokaryotes > Bacteria > Bacilli > Caryophanales)
The steps and any description are KEGG's general ones. This genome's genes are matched to them by orthology.
Only part of this genome's gene assignments is listed here.
Class: Metabolism > Metabolism of cofactors and vitamins

Reactions:
* 6,7-Dimethyl-8-(D-ribityl)lumazine => Riboflavin. 2 6,7-Dimethyl-8-(D-ribityl)lumazine <=> Riboflavin + 5-Amino-6-(1-D-ribitylamino)uracil (R00066, EC 2.5.1.9). Catalysed by riboflavin synthase: ribE (K9N56_14115).
